# Metabolic pathways - Corynebacterium sp. ATCC 6931 (part 1 of 6)
KEGG pathway coa01100
Organism: Corynebacterium sp. ATCC 6931 (Prokaryotes > Bacteria > Actinomycetota > Corynebacterium)
Genes are placed on KEGG's reference pathway by orthology. The organism may not use every step.
Class: Pathway map

Fatty acid biosynthesis, elongation (module M00083, complete in this genome)
Step 1: Acetyl-[acyl-carrier protein] + Malonyl-[acyl-carrier protein] <=> Acetoacetyl-[acp]. Acetyl-[acyl-carrier protein] + Malonyl-[acyl-carrier protein] <=> Acetoacetyl-[acp] + CO2 + Acyl-carrier protein (R04355, EC 2.3.1.-). Catalysed by fatty acid synthase, bacteria type: DR71_1675.
Step 2: Acetoacetyl-[acp] <=> (3R)-3-Hydroxybutanoyl-[acyl-carrier protein]. (3R)-3-Hydroxybutanoyl-[acyl-carrier protein] + NADP+ <=> Acetoacetyl-[acp] + NADPH + H+ (R04533, EC 1.1.1.100, 2.3.1.-). Catalysed by 3-oxoacyl-[acyl-carrier protein] reductase: DR71_715; fatty acid synthase, bacteria type: DR71_1675.
Step 3: (3R)-3-Hydroxybutanoyl-[acyl-carrier protein] <=> But-2-enoyl-[acyl-carrier protein]. (3R)-3-Hydroxybutanoyl-[acyl-carrier protein] <=> But-2-enoyl-[acyl-carrier protein] + H2O (R04428, EC 2.3.1.-). Catalysed by fatty acid synthase, bacteria type: DR71_1675.
Step 4: But-2-enoyl-[acyl-carrier protein] <=> Butyryl-[acp]. Butyryl-[acp] + NAD+ <=> But-2-enoyl-[acyl-carrier protein] + NADH + H+ (R04429, EC 2.3.1.-). Catalysed by fatty acid synthase, bacteria type: DR71_1675.
Step 5: Butyryl-[acp] + Malonyl-[acyl-carrier protein] <=> 3-Oxohexanoyl-[acp]. Butyryl-[acp] + Malonyl-[acyl-carrier protein] <=> 3-Oxohexanoyl-[acp] + CO2 + Acyl-carrier protein (R04952, EC 2.3.1.-). Catalysed by fatty acid synthase, bacteria type: DR71_1675.
Step 6: 3-Oxohexanoyl-[acp] <=> (3R)-3-Hydroxyhexanoyl-[acyl-carrier protein]. (3R)-3-Hydroxyhexanoyl-[acyl-carrier protein] + NADP+ <=> 3-Oxohexanoyl-[acp] + NADPH + H+ (R04953, EC 1.1.1.100, 2.3.1.-). Catalysed by 3-oxoacyl-[acyl-carrier protein] reductase: DR71_715; fatty acid synthase, bacteria type: DR71_1675.
Step 7: (3R)-3-Hydroxyhexanoyl-[acyl-carrier protein] <=> trans-Hex-2-enoyl-[acp]. (3R)-3-Hydroxyhexanoyl-[acyl-carrier protein] <=> trans-Hex-2-enoyl-[acp] + H2O (R04954, EC 2.3.1.-). Catalysed by fatty acid synthase, bacteria type: DR71_1675.
Step 8: trans-Hex-2-enoyl-[acp] <=> Hexanoyl-[acp]. Hexanoyl-[acp] + NAD+ <=> trans-Hex-2-enoyl-[acp] + NADH + H+ (R04955, EC 2.3.1.-). Catalysed by fatty acid synthase, bacteria type: DR71_1675.
Step 9: Hexanoyl-[acp] + Malonyl-[acyl-carrier protein] <=> 3-Oxooctanoyl-[acp]. Hexanoyl-[acp] + Malonyl-[acyl-carrier protein] <=> 3-Oxooctanoyl-[acp] + CO2 + Acyl-carrier protein (R04957, EC 2.3.1.-). Catalysed by fatty acid synthase, bacteria type: DR71_1675.
Step 10: 3-Oxooctanoyl-[acp] <=> (3R)-3-Hydroxyoctanoyl-[acyl-carrier protein]. (3R)-3-Hydroxyoctanoyl-[acyl-carrier protein] + NADP+ <=> 3-Oxooctanoyl-[acp] + NADPH + H+ (R04536, EC 1.1.1.100, 2.3.1.-). Catalysed by 3-oxoacyl-[acyl-carrier protein] reductase: DR71_715; fatty acid synthase, bacteria type: DR71_1675.
Step 11: (3R)-3-Hydroxyoctanoyl-[acyl-carrier protein] <=> trans-Oct-2-enoyl-[acp]. (3R)-3-Hydroxyoctanoyl-[acyl-carrier protein] <=> trans-Oct-2-enoyl-[acp] + H2O (R04537, EC 2.3.1.-). Catalysed by fatty acid synthase, bacteria type: DR71_1675.
Step 12: trans-Oct-2-enoyl-[acp] <=> Octanoyl-[acp]. Octanoyl-[acp] + NAD+ <=> trans-Oct-2-enoyl-[acp] + NADH + H+ (R04958, EC 2.3.1.-). Catalysed by fatty acid synthase, bacteria type: DR71_1675.
Step 13: Octanoyl-[acp] + Malonyl-[acyl-carrier protein] <=> 3-Oxodecanoyl-[acp]. Octanoyl-[acp] + Malonyl-[acyl-carrier protein] <=> 3-Oxodecanoyl-[acp] + CO2 + Acyl-carrier protein (R04960, EC 2.3.1.-). Catalysed by fatty acid synthase, bacteria type: DR71_1675.
Step 14: 3-Oxodecanoyl-[acp] <=> (3R)-3-Hydroxydecanoyl-[acyl-carrier protein]. (3R)-3-Hydroxydecanoyl-[acyl-carrier protein] + NADP+ <=> 3-Oxodecanoyl-[acp] + NADPH (R04534, EC 1.1.1.100, 2.3.1.-). Catalysed by 3-oxoacyl-[acyl-carrier protein] reductase: DR71_715; fatty acid synthase, bacteria type: DR71_1675.
Step 15: (3R)-3-Hydroxydecanoyl-[acyl-carrier protein] <=> trans-Dec-2-enoyl-[acp]. (3R)-3-Hydroxydecanoyl-[acyl-carrier protein] <=> trans-Dec-2-enoyl-[acp] + H2O (R04535, EC 2.3.1.-). Catalysed by fatty acid synthase, bacteria type: DR71_1675.
Step 16: trans-Dec-2-enoyl-[acp] <=> Decanoyl-[acp]. Decanoyl-[acp] + NAD+ <=> trans-Dec-2-enoyl-[acp] + NADH + H+ (R04961, EC 2.3.1.-). Catalysed by fatty acid synthase, bacteria type: DR71_1675.
Step 17: Decanoyl-[acp] + Malonyl-[acyl-carrier protein] <=> 3-Oxododecanoyl-[acp]. Decanoyl-[acp] + Malonyl-[acyl-carrier protein] <=> 3-Oxododecanoyl-[acp] + CO2 + Acyl-carrier protein (R04963, EC 2.3.1.-). Catalysed by fatty acid synthase, bacteria type: DR71_1675.
Step 18: 3-Oxododecanoyl-[acp] <=> (3R)-3-Hydroxydodecanoyl-[acyl-carrier protein]. (3R)-3-Hydroxydodecanoyl-[acyl-carrier protein] + NADP+ <=> 3-Oxododecanoyl-[acp] + NADPH + H+ (R04964, EC 1.1.1.100, 2.3.1.-). Catalysed by 3-oxoacyl-[acyl-carrier protein] reductase: DR71_715; fatty acid synthase, bacteria type: DR71_1675.
Step 19: (3R)-3-Hydroxydodecanoyl-[acyl-carrier protein] <=> trans-Dodec-2-enoyl-[acp]. (3R)-3-Hydroxydodecanoyl-[acyl-carrier protein] <=> trans-Dodec-2-enoyl-[acp] + H2O (R04965, EC 2.3.1.-). Catalysed by fatty acid synthase, bacteria type: DR71_1675.
Step 20: trans-Dodec-2-enoyl-[acp] <=> Dodecanoyl-[acyl-carrier protein]. Dodecanoyl-[acyl-carrier protein] + NAD+ <=> trans-Dodec-2-enoyl-[acp] + NADH + H+ (R04724, EC 2.3.1.-). Catalysed by fatty acid synthase, bacteria type: DR71_1675.
Step 21: Dodecanoyl-[acyl-carrier protein] + Malonyl-[acyl-carrier protein] <=> 3-Oxotetradecanoyl-[acp]. Dodecanoyl-[acyl-carrier protein] + Malonyl-[acyl-carrier protein] <=> 3-Oxotetradecanoyl-[acp] + CO2 + Acyl-carrier protein (R04726, EC 2.3.1.-). Catalysed by fatty acid synthase, bacteria type: DR71_1675.
Step 22: 3-Oxotetradecanoyl-[acp] <=> (3R)-3-Hydroxytetradecanoyl-[acyl-carrier protein]. (3R)-3-Hydroxytetradecanoyl-[acyl-carrier protein] + NADP+ <=> 3-Oxotetradecanoyl-[acp] + NADPH + H+ (R04566, EC 1.1.1.100, 2.3.1.-). Catalysed by 3-oxoacyl-[acyl-carrier protein] reductase: DR71_715; fatty acid synthase, bacteria type: DR71_1675.
Step 23: (3R)-3-Hydroxytetradecanoyl-[acyl-carrier protein] <=> trans-Tetradec-2-enoyl-[acp]. (3R)-3-Hydroxytetradecanoyl-[acyl-carrier protein] <=> trans-Tetradec-2-enoyl-[acp] + H2O (R04568, EC 2.3.1.-). Catalysed by fatty acid synthase, bacteria type: DR71_1675.
Step 24: trans-Tetradec-2-enoyl-[acp] <=> Tetradecanoyl-[acp]. Tetradecanoyl-[acp] + NAD+ <=> trans-Tetradec-2-enoyl-[acp] + NADH + H+ (R04966, EC 2.3.1.-). Catalysed by fatty acid synthase, bacteria type: DR71_1675.
Step 25: Tetradecanoyl-[acp] + Malonyl-[acyl-carrier protein] <=> 3-Oxohexadecanoyl-[acp]. Tetradecanoyl-[acp] + Malonyl-[acyl-carrier protein] <=> 3-Oxohexadecanoyl-[acp] + CO2 + Acyl-carrier protein (R04968, EC 2.3.1.-). Catalysed by fatty acid synthase, bacteria type: DR71_1675.
Step 26: 3-Oxohexadecanoyl-[acp] <=> (3R)-3-Hydroxypalmitoyl-[acyl-carrier protein]. (3R)-3-Hydroxypalmitoyl-[acyl-carrier protein] + NADP+ <=> 3-Oxohexadecanoyl-[acp] + NADPH + H+ (R04543, EC 1.1.1.100, 2.3.1.-). Catalysed by 3-oxoacyl-[acyl-carrier protein] reductase: DR71_715; fatty acid synthase, bacteria type: DR71_1675.
Step 27: (3R)-3-Hydroxypalmitoyl-[acyl-carrier protein] <=> trans-Hexadec-2-enoyl-[acp]. (3R)-3-Hydroxypalmitoyl-[acyl-carrier protein] <=> trans-Hexadec-2-enoyl-[acp] + H2O (R04544, EC 2.3.1.-). Catalysed by fatty acid synthase, bacteria type: DR71_1675.
Step 28: trans-Hexadec-2-enoyl-[acp] <=> Hexadecanoyl-[acp]. Hexadecanoyl-[acp] + NAD+ <=> trans-Hexadec-2-enoyl-[acp] + NADH + H+ (R04969, EC 2.3.1.-). Catalysed by fatty acid synthase, bacteria type: DR71_1675.

Citrate cycle (TCA cycle, Krebs cycle) (module M00009, complete in this genome)
Step 1: Acetyl-CoA + Oxaloacetate <=> Citrate. Citrate + CoA <=> Acetyl-CoA + H2O + Oxaloacetate (R00351, EC 2.3.3.1). Catalysed by citrate synthase: gltA (DR71_647).
Step 2: Citrate <=> Isocitrate. Citrate <=> cis-Aconitate + H2O (R01325, EC 4.2.1.3). Catalysed by aconitate hydratase: acnA (DR71_26). Then: Isocitrate <=> cis-Aconitate + H2O (R01900, EC 4.2.1.3). Catalysed by aconitate hydratase: acnA. Alternatively: Citrate <=> Isocitrate (R01324, EC 4.2.1.3). Catalysed by aconitate hydratase: acnA.
Step 3: Isocitrate <=> 2-Oxoglutarate. Isocitrate + NADP+ <=> Oxalosuccinate + NADPH + H+ (R01899, EC 1.1.1.42). Catalysed by isocitrate dehydrogenase: DR71_1530. Then: Oxalosuccinate <=> 2-Oxoglutarate + CO2 (R00268, EC 1.1.1.42). Catalysed by isocitrate dehydrogenase: DR71_1530. Alternatively: Isocitrate + NADP+ <=> 2-Oxoglutarate + CO2 + NADPH + H+ (R00267, EC 1.1.1.42). Catalysed by isocitrate dehydrogenase: DR71_1530.
Step 4: 2-Oxoglutarate + Enzyme N6-(lipoyl)lysine => [Dihydrolipoyllysine-residue succinyltransferase] S-succinyldihydrolipoyllysine. 2-Oxoglutarate + Thiamin diphosphate <=> 3-Carboxy-1-hydroxypropyl-ThPP + CO2 (R00621, EC 1.2.4.2). Catalysed by multifunctional 2-oxoglutarate metabolism enzyme: sucA (DR71_1831). Then: 3-Carboxy-1-hydroxypropyl-ThPP + Enzyme N6-(lipoyl)lysine <=> [Dihydrolipoyllysine-residue succinyltransferase] S-succinyldihydrolipoyllysine + Thiamin diphosphate (R03316, EC 1.2.4.2). Catalysed by multifunctional 2-oxoglutarate metabolism enzyme: sucA. Alternatively: 2-Oxoglutarate + Enzyme N6-(lipoyl)lysine <=> [Dihydrolipoyllysine-residue succinyltransferase] S-succinyldihydrolipoyllysine + CO2 (R01700, EC 1.2.4.2). Catalysed by multifunctional 2-oxoglutarate metabolism enzyme: sucA.
Step 5: [Dihydrolipoyllysine-residue succinyltransferase] S-succinyldihydrolipoyllysine => Succinyl-CoA + Enzyme N6-(dihydrolipoyl)lysine. Succinyl-CoA + Enzyme N6-(dihydrolipoyl)lysine <=> CoA + [Dihydrolipoyllysine-residue succinyltransferase] S-succinyldihydrolipoyllysine (R02570, EC 2.3.1.61). Catalysed by multifunctional 2-oxoglutarate metabolism enzyme: sucA.
Step 6: Enzyme N6-(dihydrolipoyl)lysine <=> Enzyme N6-(lipoyl)lysine. Enzyme N6-(dihydrolipoyl)lysine + NAD+ <=> Enzyme N6-(lipoyl)lysine + NADH + H+ (R07618, EC 1.8.1.4). Catalysed by dihydrolipoyl dehydrogenase: lpdA (DR71_1332).
Step 7: Succinyl-CoA <=> Succinate. Succinyl-CoA + Acetate <=> Acetyl-CoA + Succinate (R10343, EC 2.8.3.18). Catalysed by succinyl-CoA:acetate CoA-transferase: DR71_1923, DR71_1925.
Step 8: Succinate <=> Fumarate. Quinone + Succinate <=> Hydroquinone + Fumarate (R02164, EC 1.3.5.1). Catalysed by succinate dehydrogenase flavoprotein subunit: sdhA (DR71_1339); succinate dehydrogenase iron-sulfur subunit: DR71_1340; succinate dehydrogenase cytochrome b subunit: sdhC (DR71_1338).
Step 9: Fumarate <=> (S)-Malate. (S)-Malate <=> Fumarate + H2O (R01082, EC 4.2.1.2). Catalysed by fumarate hydratase, class II: fumC (DR71_490).
Step 10: (S)-Malate <=> Oxaloacetate. (S)-Malate + NAD+ <=> Oxaloacetate + NADH + H+ (R00342, EC 1.1.1.37). Catalysed by malate dehydrogenase: mdh (DR71_1712). Alternatively: (S)-Malate + Quinone <=> Oxaloacetate + Hydroquinone (R00361, EC 1.1.5.4). Catalysed by malate dehydrogenase (quinone): mqo (DR71_2016).

Tetrahydrofolate biosynthesis, GTP => THF (module M00126, complete in this genome)
Step 1: GTP <=> Formamidopyrimidine nucleoside triphosphate. GTP + H2O <=> Formamidopyrimidine nucleoside triphosphate (R00428, EC 3.5.4.16). Catalysed by GTP cyclohydrolase IA: folE (DR71_805).
Step 2: Formamidopyrimidine nucleoside triphosphate <=> 2,5-Diaminopyrimidine nucleoside triphosphate. Formamidopyrimidine nucleoside triphosphate + H2O <=> 2,5-Diaminopyrimidine nucleoside triphosphate + Formate (R05046, EC 3.5.4.16). Catalysed by GTP cyclohydrolase IA: folE.
Step 3: 2,5-Diaminopyrimidine nucleoside triphosphate <=> 2,5-Diamino-6-(5'-triphosphoryl-3',4'-trihydroxy-2'-oxopentyl)-amino-4-oxopyrimidine (R05048, EC 3.5.4.16). Catalysed by GTP cyclohydrolase IA: folE.
Step 4: 2,5-Diamino-6-(5'-triphosphoryl-3',4'-trihydroxy-2'-oxopentyl)-amino-4-oxopyrimidine <=> 7,8-Dihydroneopterin 3'-triphosphate. 7,8-Dihydroneopterin 3'-triphosphate + H2O <=> 2,5-Diamino-6-(5'-triphosphoryl-3',4'-trihydroxy-2'-oxopentyl)-amino-4-oxopyrimidine (R04639, EC 3.5.4.16). Catalysed by GTP cyclohydrolase IA: folE.
Step 5: 7,8-Dihydroneopterin 3'-triphosphate <=> Dihydroneopterin phosphate. Reaction R04638. No gene is listed for this step.
Step 6: Dihydroneopterin phosphate <=> 7,8-Dihydroneopterin. Reaction R04621. No gene is listed for this step.
- Alternative to steps 5-6: 7,8-Dihydroneopterin 3'-triphosphate <=> 7,8-Dihydroneopterin. 7,8-Dihydroneopterin 3'-triphosphate + 3 H2O <=> 7,8-Dihydroneopterin + 3 Orthophosphate (R04620, EC 3.1.3.1). Catalysed by alkaline phosphatase D: pld (DR71_1004), DR71_731.
Step 7: 7,8-Dihydroneopterin <=> 6-(Hydroxymethyl)-7,8-dihydropterin. 7,8-Dihydroneopterin <=> Glycolaldehyde + 6-(Hydroxymethyl)-7,8-dihydropterin (R03504, EC 4.1.2.25). Catalysed by 7,8-dihydroneopterin aldolase/epimerase/oxygenase: folB (DR71_803).
Step 8: 6-(Hydroxymethyl)-7,8-dihydropterin <=> 6-Hydroxymethyl-7,8-dihydropterin diphosphate. ATP + 6-(Hydroxymethyl)-7,8-dihydropterin <=> AMP + 6-Hydroxymethyl-7,8-dihydropterin diphosphate (R03503, EC 2.7.6.3). Catalysed by 2-amino-4-hydroxy-6-hydroxymethyldihydropteridine diphosphokinase: folK (DR71_802).
Step 9: From the product of step 7: 6-(Hydroxymethyl)-7,8-dihydropterin <=> Dihydropteroate. 6-(Hydroxymethyl)-7,8-dihydropterin + 4-Aminobenzoate <=> Dihydropteroate + H2O (R03066, EC 2.5.1.15). Catalysed by dihydropteroate synthase: folP (DR71_1815), folP (DR71_804).
Step 10: From the product of step 8: 6-Hydroxymethyl-7,8-dihydropterin diphosphate <=> Dihydropteroate. 6-Hydroxymethyl-7,8-dihydropterin diphosphate + 4-Aminobenzoate <=> Diphosphate + Dihydropteroate (R03067, EC 2.5.1.15). Catalysed by dihydropteroate synthase: folP.
Step 11: Dihydropteroate <=> Dihydrofolate. ATP + Dihydropteroate + L-Glutamate <=> ADP + Orthophosphate + Dihydrofolate (R02237, EC 6.3.2.12, 6.3.2.17). Catalysed by dihydrofolate synthase / folylpolyglutamate synthase: folC (DR71_1714).
Step 12: Dihydrofolate <=> Tetrahydrofolate. Tetrahydrofolate + NAD+ <=> Dihydrofolate + NADH + H+ (R00936, EC 1.5.1.3). Catalysed by dihydrofolate reductase: folA (DR71_1548). Alternatively: Tetrahydrofolate + NADP+ <=> Dihydrofolate + NADPH + H+ (R00939, EC 1.5.1.3). Catalysed by dihydrofolate reductase: folA.

De novo purine biosynthesis, PRPP + glutamine => IMP (module M00048, complete in this genome)
Step 1: 5-Phospho-alpha-D-ribose 1-diphosphate + L-Glutamine <=> 5-Phosphoribosylamine. 5-Phosphoribosylamine + Diphosphate + L-Glutamate <=> L-Glutamine + 5-Phospho-alpha-D-ribose 1-diphosphate + H2O (R01072, EC 2.4.2.14). Catalysed by amidophosphoribosyltransferase: purF (DR71_704).
Step 2: 5-Phosphoribosylamine <=> 5'-Phosphoribosylglycinamide. ATP + 5-Phosphoribosylamine + Glycine <=> ADP + Orthophosphate + 5'-Phosphoribosylglycinamide (R04144, EC 6.3.4.13). Catalysed by phosphoribosylamine---glycine ligase: purD (DR71_742).
Step 3: 5'-Phosphoribosylglycinamide <=> 5'-Phosphoribosyl-N-formylglycinamide. 10-Formyltetrahydrofolate + 5'-Phosphoribosylglycinamide <=> Tetrahydrofolate + 5'-Phosphoribosyl-N-formylglycinamide (R04325, EC 2.1.2.2). Catalysed by phosphoribosylglycinamide formyltransferase 1: purN (DR71_1558). Alternatively: Formate + ATP + 5'-Phosphoribosylglycinamide <=> ADP + Orthophosphate + 5'-Phosphoribosyl-N-formylglycinamide (R06974, EC 6.3.1.21). Catalysed by phosphoribosylglycinamide formyltransferase 2: purT (DR71_856).
Step 4: 5'-Phosphoribosyl-N-formylglycinamide <=> 2-(Formamido)-N1-(5'-phosphoribosyl)acetamidine. ATP + 5'-Phosphoribosyl-N-formylglycinamide + L-Glutamine + H2O <=> ADP + Orthophosphate + 2-(Formamido)-N1-(5'-phosphoribosyl)acetamidine + L-Glutamate (R04463, EC 6.3.5.3). Catalysed by phosphoribosylformylglycinamidine synthase: DR71_1193.
Step 5: 2-(Formamido)-N1-(5'-phosphoribosyl)acetamidine <=> Aminoimidazole ribotide. ATP + 2-(Formamido)-N1-(5'-phosphoribosyl)acetamidine <=> ADP + Orthophosphate + Aminoimidazole ribotide (R04208, EC 6.3.3.1). Catalysed by phosphoribosylformylglycinamidine cyclo-ligase: purM (DR71_703).
Step 6: Aminoimidazole ribotide <=> 5-Carboxyamino-1-(5-phospho-D-ribosyl)imidazole. ATP + Aminoimidazole ribotide + HCO3- <=> ADP + Orthophosphate + 5-Carboxyamino-1-(5-phospho-D-ribosyl)imidazole (R07404, EC 6.3.4.18). Catalysed by 5-(carboxyamino)imidazole ribonucleotide synthase: purK (DR71_614).
Step 7: 5-Carboxyamino-1-(5-phospho-D-ribosyl)imidazole <=> 1-(5-Phospho-D-ribosyl)-5-amino-4-imidazolecarboxylate (R07405, EC 5.4.99.18). Catalysed by 5-(carboxyamino)imidazole ribonucleotide mutase: purE (DR71_613).
Step 8: 1-(5-Phospho-D-ribosyl)-5-amino-4-imidazolecarboxylate <=> 1-(5'-Phosphoribosyl)-5-amino-4-(N-succinocarboxamide)-imidazole. ATP + 1-(5-Phospho-D-ribosyl)-5-amino-4-imidazolecarboxylate + L-Aspartate <=> ADP + Orthophosphate + 1-(5'-Phosphoribosyl)-5-amino-4-(N-succinocarboxamide)-imidazole (R04591, EC 6.3.2.6). Catalysed by phosphoribosylaminoimidazole-succinocarboxamide synthase: purC (DR71_713).
Step 9: 1-(5'-Phosphoribosyl)-5-amino-4-(N-succinocarboxamide)-imidazole <=> 1-(5'-Phosphoribosyl)-5-amino-4-imidazolecarboxamide. 1-(5'-Phosphoribosyl)-5-amino-4-(N-succinocarboxamide)-imidazole <=> Fumarate + 1-(5'-Phosphoribosyl)-5-amino-4-imidazolecarboxamide (R04559, EC 4.3.2.2). Catalysed by adenylosuccinate lyase: purB (DR71_723).
Step 10: 1-(5'-Phosphoribosyl)-5-amino-4-imidazolecarboxamide <=> 1-(5'-Phosphoribosyl)-5-formamido-4-imidazolecarboxamide. 10-Formyltetrahydrofolate + 1-(5'-Phosphoribosyl)-5-amino-4-imidazolecarboxamide <=> Tetrahydrofolate + 1-(5'-Phosphoribosyl)-5-formamido-4-imidazolecarboxamide (R04560, EC 2.1.2.3). Catalysed by phosphoribosylaminoimidazolecarboxamide formyltransferase / IMP cyclohydrolase: purH (DR71_1559).
Step 11: 1-(5'-Phosphoribosyl)-5-formamido-4-imidazolecarboxamide <=> IMP. IMP + H2O <=> 1-(5'-Phosphoribosyl)-5-formamido-4-imidazolecarboxamide (R01127, EC 3.5.4.10). Catalysed by phosphoribosylaminoimidazolecarboxamide formyltransferase / IMP cyclohydrolase: purH.

Pentose phosphate pathway (Pentose phosphate cycle) (module M00004, complete in this genome)
Step 1: beta-D-Glucose 6-phosphate <=> D-Glucono-1,5-lactone 6-phosphate. beta-D-Glucose 6-phosphate + NADP+ <=> D-Glucono-1,5-lactone 6-phosphate + NADPH + H+ (R02736, EC 1.1.1.363, 1.1.1.49). Catalysed by glucose-6-phosphate 1-dehydrogenase: zwf (DR71_2198). Alternatively: beta-D-Glucose 6-phosphate + NAD+ <=> D-Glucono-1,5-lactone 6-phosphate + NADH + H+ (R10907, EC 1.1.1.363). Catalysed by glucose-6-phosphate 1-dehydrogenase: zwf.
Step 2: D-Glucono-1,5-lactone 6-phosphate <=> 6-Phospho-D-gluconate. D-Glucono-1,5-lactone 6-phosphate + H2O <=> 6-Phospho-D-gluconate (R02035, EC 3.1.1.31). Catalysed by 6-phosphogluconolactonase: pgl (DR71_2196).
Step 3: 6-Phospho-D-gluconate <=> D-Ribulose 5-phosphate. 6-Phospho-D-gluconate + NADP+ <=> D-Ribulose 5-phosphate + CO2 + NADPH + H+ (R01528, EC 1.1.1.44). Catalysed by 6-phosphogluconate dehydrogenase: gnd (DR71_99). Alternatively: 6-Phospho-D-gluconate + NAD+ <=> D-Ribulose 5-phosphate + CO2 + NADH + H+ (R10221, EC 1.1.1.343). Catalysed by 6-phosphogluconate dehydrogenase: gnd.
Step 4: D-Ribulose 5-phosphate <=> D-Xylulose 5-phosphate (R01529, EC 5.1.3.1). Catalysed by ribulose-phosphate 3-epimerase: rpe (DR71_2181).
Step 5: From the product of step 3: D-Ribulose 5-phosphate <=> D-Ribose 5-phosphate. D-Ribose 5-phosphate <=> D-Ribulose 5-phosphate (R01056, EC 5.3.1.6). Catalysed by ribose 5-phosphate isomerase B: rpiB (DR71_1701).
Step 6: D-Ribose 5-phosphate + D-Xylulose 5-phosphate <=> Sedoheptulose 7-phosphate + D-Glyceraldehyde 3-phosphate. Sedoheptulose 7-phosphate + D-Glyceraldehyde 3-phosphate <=> D-Ribose 5-phosphate + D-Xylulose 5-phosphate (R01641, EC 2.2.1.1). Catalysed by transketolase: tkt (DR71_5).
Step 7: Sedoheptulose 7-phosphate + D-Glyceraldehyde 3-phosphate <=> D-Erythrose 4-phosphate + D-Fructose 6-phosphate (R08575, EC 2.2.1.2). Catalysed by transaldolase: tal (DR71_4).
Step 8: D-Erythrose 4-phosphate + D-Xylulose 5-phosphate <=> D-Fructose 6-phosphate + D-Glyceraldehyde 3-phosphate. D-Fructose 6-phosphate + D-Glyceraldehyde 3-phosphate <=> D-Erythrose 4-phosphate + D-Xylulose 5-phosphate (R01067, EC 2.2.1.1). Catalysed by transketolase: tkt.
Step 9: D-Fructose 6-phosphate <=> alpha-D-Glucose 6-phosphate. alpha-D-Glucose 6-phosphate <=> D-Fructose 6-phosphate (R13199, EC 5.3.1.9). Catalysed by glucose-6-phosphate isomerase: pgi (DR71_1551).
Step 10: alpha-D-Glucose 6-phosphate <=> beta-D-Glucose 6-phosphate (R02739, EC 5.3.1.9). Catalysed by glucose-6-phosphate isomerase: pgi.

Valine/isoleucine biosynthesis, pyruvate => valine / 2-oxobutanoate => isoleucine (module M00019, complete in this genome)
Step 1: Pyruvate <=> (S)-2-Acetolactate. (S)-2-Acetolactate + CO2 <=> 2 Pyruvate (R00226, EC 2.2.1.6). Catalysed by acetolactate synthase I/II/III large subunit: ilvB (DR71_1918), DR71_358; acetolactate synthase I/III small subunit: ilvN (DR71_1919).
Step 2: (S)-2-Acetolactate <=> 3-Hydroxy-3-methyl-2-oxobutanoic acid (R05071, EC 1.1.1.86). Catalysed by ketol-acid reductoisomerase: ilvC (DR71_1920).
Step 3: 3-Hydroxy-3-methyl-2-oxobutanoic acid => (R)-2,3-Dihydroxy-3-methylbutanoate. (R)-2,3-Dihydroxy-3-methylbutanoate + NADP+ <=> 3-Hydroxy-3-methyl-2-oxobutanoic acid + NADPH + H+ (R04440, EC 1.1.1.86). Catalysed by ketol-acid reductoisomerase: ilvC.
- Alternative to steps 2-3: (S)-2-Acetolactate => (R)-2,3-Dihydroxy-3-methylbutanoate. (R)-2,3-Dihydroxy-3-methylbutanoate + NADP+ <=> (S)-2-Acetolactate + NADPH + H+ (R04439, EC 1.1.1.86). Catalysed by ketol-acid reductoisomerase: ilvC.
Step 4: (R)-2,3-Dihydroxy-3-methylbutanoate <=> 3-Methyl-2-oxobutanoic acid. (R)-2,3-Dihydroxy-3-methylbutanoate <=> 3-Methyl-2-oxobutanoic acid + H2O (R04441, EC 4.2.1.9). Catalysed by dihydroxy-acid dehydratase: ilvD (DR71_1915).
Step 5: 3-Methyl-2-oxobutanoic acid <=> L-Valine. L-Valine + 2-Oxoglutarate <=> 3-Methyl-2-oxobutanoic acid + L-Glutamate (R01214, EC 2.6.1.42). Catalysed by branched-chain amino acid aminotransferase: ilvE (DR71_334).
Step 6: New starting compound: 2-Oxobutanoate <=> (S)-2-Aceto-2-hydroxybutanoate. Pyruvate + 2-Oxobutanoate <=> (S)-2-Aceto-2-hydroxybutanoate + CO2 (R08648, EC 2.2.1.6). Catalysed by acetolactate synthase I/II/III large subunit: ilvB, DR71_358; acetolactate synthase I/III small subunit: ilvN.
Step 7: (S)-2-Aceto-2-hydroxybutanoate <=> (R)-3-Hydroxy-3-methyl-2-oxopentanoate (R05069, EC 1.1.1.86). Catalysed by ketol-acid reductoisomerase: ilvC.
Step 8: (R)-3-Hydroxy-3-methyl-2-oxopentanoate => (R)-2,3-Dihydroxy-3-methylpentanoate. (R)-2,3-Dihydroxy-3-methylpentanoate + NADP+ <=> (R)-3-Hydroxy-3-methyl-2-oxopentanoate + NADPH + H+ (R05068, EC 1.1.1.86). Catalysed by ketol-acid reductoisomerase: ilvC.
Step 9: (R)-2,3-Dihydroxy-3-methylpentanoate <=> (S)-3-Methyl-2-oxopentanoic acid. (R)-2,3-Dihydroxy-3-methylpentanoate <=> (S)-3-Methyl-2-oxopentanoic acid + H2O (R05070, EC 4.2.1.9). Catalysed by dihydroxy-acid dehydratase: ilvD.
Step 10: (S)-3-Methyl-2-oxopentanoic acid <=> L-Isoleucine. L-Isoleucine + 2-Oxoglutarate <=> (S)-3-Methyl-2-oxopentanoic acid + L-Glutamate (R02199, EC 2.6.1.42). Catalysed by branched-chain amino acid aminotransferase: ilvE.

Glycolysis (Embden-Meyerhof pathway), glucose => pyruvate (module M00001, complete in this genome)
Step 1: alpha-D-Glucose <=> alpha-D-Glucose 6-phosphate. ATP + alpha-D-Glucose <=> ADP + alpha-D-Glucose 6-phosphate (R01786, EC 2.7.1.2). Catalysed by glucokinase: DR71_314. Alternatively: Polyphosphate + alpha-D-Glucose <=> Polyphosphate + alpha-D-Glucose 6-phosphate (R02189, EC 2.7.1.63). Catalysed by polyphosphate glucokinase: DR71_2100.
Step 2: alpha-D-Glucose 6-phosphate <=> D-Fructose 6-phosphate. Reaction R13199 (pgi), as in step 9 of module M00004.
Step 3: D-Fructose 6-phosphate <=> D-Fructose 1,6-bisphosphate. ATP + D-Fructose 6-phosphate <=> ADP + D-Fructose 1,6-bisphosphate (R00756, EC 2.7.1.11). Catalysed by ATP-dependent phosphofructokinase / diphosphate-dependent phosphofructokinase: pfkA (DR71_1908).
Step 4: D-Fructose 1,6-bisphosphate <=> Glycerone phosphate + D-Glyceraldehyde 3-phosphate (R01068, EC 4.1.2.13). Catalysed by fructose-bisphosphate aldolase, class I: fda (DR71_876).
Step 5: Glycerone phosphate <=> D-Glyceraldehyde 3-phosphate. D-Glyceraldehyde 3-phosphate <=> Glycerone phosphate (R01015, EC 5.3.1.1). Catalysed by triosephosphate isomerase (TIM): tpiA (DR71_2193).
Step 6: D-Glyceraldehyde 3-phosphate <=> 3-Phospho-D-glyceroyl phosphate. D-Glyceraldehyde 3-phosphate + Orthophosphate + NAD+ <=> 3-Phospho-D-glyceroyl phosphate + NADH + H+ (R01061, EC 1.2.1.12). Catalysed by glyceraldehyde 3-phosphate dehydrogenase (phosphorylating): gap (DR71_2191), DR71_542.
Step 7: 3-Phospho-D-glyceroyl phosphate <=> 3-Phospho-D-glycerate. ATP + 3-Phospho-D-glycerate <=> ADP + 3-Phospho-D-glyceroyl phosphate (R01512, EC 2.7.2.3). Catalysed by phosphoglycerate kinase: pgk (DR71_2192).
Step 8: 3-Phospho-D-glycerate <=> 2-Phospho-D-glycerate. 2-Phospho-D-glycerate <=> 3-Phospho-D-glycerate (R01518, EC 5.4.2.11). Catalysed by 2,3-bisphosphoglycerate-dependent phosphoglycerate mutase: gpmA (DR71_1351).
Step 9: 2-Phospho-D-glycerate <=> Phosphoenolpyruvate. 2-Phospho-D-glycerate <=> Phosphoenolpyruvate + H2O (R00658, EC 4.2.1.11). Catalysed by enolase 1/2/3: eno (DR71_519).
Step 10: Phosphoenolpyruvate <=> Pyruvate. ATP + Pyruvate <=> ADP + Phosphoenolpyruvate (R00200, EC 2.7.1.40). Catalysed by pyruvate kinase: pyk (DR71_222), DR71_997.

Histidine biosynthesis, PRPP => histidine (module M00026, complete in this genome)
Step 1: 5-Phospho-alpha-D-ribose 1-diphosphate <=> 1-(5-Phospho-D-ribosyl)-ATP. 1-(5-Phospho-D-ribosyl)-ATP + Diphosphate <=> ATP + 5-Phospho-alpha-D-ribose 1-diphosphate (R01071, EC 2.4.2.17). Catalysed by ATP phosphoribosyltransferase: hisG (DR71_56).
Step 2: 1-(5-Phospho-D-ribosyl)-ATP <=> Phosphoribosyl-AMP. 1-(5-Phospho-D-ribosyl)-ATP + H2O <=> Phosphoribosyl-AMP + Diphosphate (R04035, EC 3.6.1.31). Catalysed by phosphoribosyl-ATP pyrophosphohydrolase: hisE (DR71_55).
Step 3: Phosphoribosyl-AMP <=> 5-(5-Phospho-D-ribosylaminoformimino)-1-(5-phosphoribosyl)-imidazole-4-carboxamide. Phosphoribosyl-AMP + H2O <=> 5-(5-Phospho-D-ribosylaminoformimino)-1-(5-phosphoribosyl)-imidazole-4-carboxamide (R04037, EC 3.5.4.19). Catalysed by phosphoribosyl-AMP cyclohydrolase: DR71_229.
Step 4: 5-(5-Phospho-D-ribosylaminoformimino)-1-(5-phosphoribosyl)-imidazole-4-carboxamide <=> N-(5'-Phospho-D-1'-ribulosylformimino)-5-amino-1-(5''-phospho-D-ribosyl)-4-imidazolecarboxamide (R04640, EC 5.3.1.16). Catalysed by phosphoribosyl isomerase A: DR71_232.
Step 5: N-(5'-Phospho-D-1'-ribulosylformimino)-5-amino-1-(5''-phospho-D-ribosyl)-4-imidazolecarboxamide <=> D-erythro-1-(Imidazol-4-yl)glycerol 3-phosphate. N-(5'-Phospho-D-1'-ribulosylformimino)-5-amino-1-(5''-phospho-D-ribosyl)-4-imidazolecarboxamide + L-Glutamine <=> D-erythro-1-(Imidazol-4-yl)glycerol 3-phosphate + 1-(5'-Phosphoribosyl)-5-amino-4-imidazolecarboxamide + L-Glutamate (R04558, EC 4.3.2.10). Catalysed by imidazole glycerol-phosphate synthase subunit HisF: hisF (DR71_230); imidazole glycerol-phosphate synthase subunit HisH: hisH (DR71_233).
Step 6: D-erythro-1-(Imidazol-4-yl)glycerol 3-phosphate <=> 3-(Imidazol-4-yl)-2-oxopropyl phosphate. D-erythro-1-(Imidazol-4-yl)glycerol 3-phosphate <=> 3-(Imidazol-4-yl)-2-oxopropyl phosphate + H2O (R03457, EC 4.2.1.19). Catalysed by imidazoleglycerol-phosphate dehydratase: hisB (DR71_239).
Step 7: 3-(Imidazol-4-yl)-2-oxopropyl phosphate <=> L-Histidinol phosphate. L-Histidinol phosphate + 2-Oxoglutarate <=> 3-(Imidazol-4-yl)-2-oxopropyl phosphate + L-Glutamate (R03243, EC 2.6.1.9). Catalysed by histidinol-phosphate aminotransferase: DR71_1190, hisC (DR71_240), DR71_370.
Step 8: L-Histidinol phosphate <=> L-Histidinol. L-Histidinol phosphate + H2O <=> L-Histidinol + Orthophosphate (R03013, EC 3.1.3.15). Catalysed by histidinol-phosphatase: hisN (DR71_557).
Step 9: L-Histidinol <=> L-Histidinal. L-Histidinol + NAD+ <=> L-Histidinal + NADH + H+ (R03012, EC 1.1.1.23). Catalysed by histidinol dehydrogenase: hisD (DR71_241).
Step 10: L-Histidinal <=> L-Histidine. L-Histidinal + H2O + NAD+ <=> L-Histidine + NADH + H+ (R01163, EC 1.1.1.23). Catalysed by histidinol dehydrogenase: hisD.

Lysine biosynthesis, succinyl-DAP pathway, aspartate => lysine (module M00016, complete in this genome)
Step 1: L-Aspartate <=> 4-Phospho-L-aspartate. ATP + L-Aspartate <=> ADP + 4-Phospho-L-aspartate (R00480, EC 2.7.2.4). Catalysed by aspartate kinase: DR71_1241.
Step 2: 4-Phospho-L-aspartate <=> L-Aspartate 4-semialdehyde. L-Aspartate 4-semialdehyde + Orthophosphate + NADP+ <=> 4-Phospho-L-aspartate + NADPH + H+ (R02291, EC 1.2.1.11). Catalysed by aspartate-semialdehyde dehydrogenase: asd (DR71_1242).
Step 3: L-Aspartate 4-semialdehyde <=> (2S,4S)-4-Hydroxy-2,3,4,5-tetrahydrodipicolinate. L-Aspartate 4-semialdehyde + Pyruvate <=> (2S,4S)-4-Hydroxy-2,3,4,5-tetrahydrodipicolinate + H2O (R10147, EC 4.3.3.7). Catalysed by 4-hydroxy-tetrahydrodipicolinate synthase: dapA (DR71_2046).
